Transport, Outer Membrane in Zymomonas mobilis subsp. mobilis ZM4 = ATCC 31821
Subsystem of Zm_model_april_27_anaerobic_GF_2026 (nnguyen3/Zmobilis-OptKnock), a genome-scale metabolic model of Zymomonas mobilis subsp. mobilis ZM4 = ATCC 31821. It holds 24 reactions and 24 genes.

1. Guanine transport via diffusion (extracellular to periplasm)
   Guanine [extracellular space] <=> Guanine [periplasm]

2. Coprogen transport via ton system (extracellular)
   H+ [periplasm] + Coprogen [extracellular space] => H+ [cytosol] + Coprogen [periplasm]
   Genes: ZMO1_ZMO1717 and ZMO1_ZMO1716 and (ZMO1_ZMO1715 or ZMO1_ZMO2025) and ZMO1_ZMO0188

3. Ferric-dicitrate transport via ton system (extracellular)
   H+ [periplasm] + Fe(III)dicitrate [extracellular space] => H+ [cytosol] + Fe(III)dicitrate [periplasm]
   Genes: ZMO1_ZMO1717 and ZMO1_ZMO1716 and (ZMO1_ZMO1715 or ZMO1_ZMO2025) and ZMO1_ZMO1986

4. Fe-enterobactin transport via ton system (extracellular)
   Fe-enterobactin [extracellular space] + H+ [periplasm] => H+ [cytosol] + Fe-enterobactin [periplasm]
   Genes: ZMO1_ZMO1717 and ZMO1_ZMO1716 and (ZMO1_ZMO1715 or ZMO1_ZMO2025) and ZMO1_ZMO1631

5. Fatty acid (dodecanoate) transport via facilitated irreversible diffusion (extracellular to periplasm)
   Dodecanoate (n-C12:0) [extracellular space] => Dodecanoate (n-C12:0) [periplasm]
   Genes: ZMO1_ZMO1440

6. Tetradecanoate transport via facilitated irreversible diffusion (extracellular to periplasm)
   Tetradecanoate (n-C14:0) [extracellular space] => Tetradecanoate (n-C14:0) [periplasm]
   Genes: ZMO1_ZMO1440

7. Hexadecanoate transport via facilitated irreversible diffusion (extracellular to periplasm)
   Hexadecanoate (n-C16:0) [extracellular space] => Hexadecanoate (n-C16:0) [periplasm]
   Genes: ZMO1_ZMO1440

8. Ferrichrome transport via ton system (extracellular)
   H+ [periplasm] + Ferrichrome [extracellular space] => H+ [cytosol] + Ferrichrome [periplasm]
   Genes: ZMO1_ZMO1717 and ZMO1_ZMO1716 and (ZMO1_ZMO1715 or ZMO1_ZMO2025) and ZMO1_ZMO1631

9. Adenosine transport via diffusion (extracellular to periplasm)
   Adenosine [extracellular space] <=> Adenosine [periplasm]

10. Fe(III)hydroxamine transport via ton system (extracellular)
   H+ [periplasm] + Fe(III)hydroxamate [extracellular space] => H+ [cytosol] + Fe(III)hydroxamate [periplasm]
   Genes: ZMO1_ZMO1717 and ZMO1_ZMO1716 and (ZMO1_ZMO1715 or ZMO1_ZMO2025) and ZMO1_ZMO1631

11. Copper transport out via proton antiport
   H+ [extracellular space] + Cu+ [cytosol] => H+ [cytosol] + Cu+ [extracellular space]
   Genes: ZMO1_ZMO0285 or ZMO1_ZMO0780 or ZMO1_ZMO0798 or ZMO1_ZMO0964 or ZMO1_ZMO1429 or ZMO1_ZMO1525 and ZMO1_ZMO0283 or ZMO1_ZMO0778 or ZMO1_ZMO1527 or ZMO1_ZMO1528

12. Maltohexaose transport via diffusion (extracellular to periplasm) irreversible
   Maltohexaose [extracellular space] => Maltohexaose [periplasm]

13. Ferric 2,3-dihydroxybenzoylserine transport via ton system (extracellular)
   H+ [periplasm] + Ferric 2,3-dihydroxybenzoylserine [extracellular space] => H+ [cytosol] + Ferric 2,3-dihydroxybenzoylserine [periplasm]
   Genes: ZMO1_ZMO1717 and ZMO1_ZMO1716 and (ZMO1_ZMO1715 or ZMO1_ZMO2025) and ZMO1_ZMO1822 and ZMO1_ZMO0979

14. Ferroxamine transport via ton system (extracellular)
   H+ [periplasm] + Generic ferrioxamine-Fe-III [extracellular space] => H+ [cytosol] + Generic ferrioxamine-Fe-III [periplasm]
   Genes: ZMO1_ZMO1717 and ZMO1_ZMO1716 and (ZMO1_ZMO1715 or ZMO1_ZMO2025) and ZMO1_ZMO1631

15. Chloramphenicol transport via TolC system
   H+ [periplasm] + Chloramphenicol [periplasm] => H+ [cytosol] + Chloramphenicol [extracellular space]
   Genes: ZMO1_ZMO0282 or ZMO1_ZMO0779 or ZMO1_ZMO1529 and ZMO1_ZMO0283 or ZMO1_ZMO0778 or ZMO1_ZMO1527 or ZMO1_ZMO1528 or ZMO1_ZMO0282 or ZMO1_ZMO0779 or ZMO1_ZMO1529 and ZMO1_ZMO0283 or ZMO1_ZMO0778 or ZMO1_ZMO1527 or ZMO1_ZMO1528

16. Fusidic acid transport via TolC system
   Fusidic acid [periplasm] + H+ [periplasm] => H+ [cytosol] + Fusidic acid [extracellular space]
   Genes: ZMO1_ZMO0282 or ZMO1_ZMO0779 or ZMO1_ZMO1529 and ZMO1_ZMO0283 or ZMO1_ZMO0778 or ZMO1_ZMO1527 or ZMO1_ZMO1528 or ZMO1_ZMO0282 or ZMO1_ZMO0779 or ZMO1_ZMO1529 and ZMO1_ZMO0283 or ZMO1_ZMO0778 or ZMO1_ZMO1527 or ZMO1_ZMO1528

17. Minocycline transport via TolC system
   H+ [periplasm] + Minocycline [periplasm] => H+ [cytosol] + Minocycline [extracellular space]
   Genes: ZMO1_ZMO0282 or ZMO1_ZMO0779 or ZMO1_ZMO1529 and ZMO1_ZMO0283 or ZMO1_ZMO0778 or ZMO1_ZMO1527 or ZMO1_ZMO1528 or ZMO1_ZMO0282 or ZMO1_ZMO0779 or ZMO1_ZMO1529 and ZMO1_ZMO0283 or ZMO1_ZMO0778 or ZMO1_ZMO1527 or ZMO1_ZMO1528

18. Doxorubicin transport via TolC system
   H+ [periplasm] + Doxorubicin [periplasm] => H+ [cytosol] + Doxorubicin [extracellular space]
   Genes: ZMO1_ZMO0282 or ZMO1_ZMO0779 or ZMO1_ZMO1529 and ZMO1_ZMO0283 or ZMO1_ZMO0778 or ZMO1_ZMO1527 or ZMO1_ZMO1528 or ZMO1_ZMO0282 or ZMO1_ZMO0779 or ZMO1_ZMO1529 and ZMO1_ZMO0283 or ZMO1_ZMO0778 or ZMO1_ZMO1527 or ZMO1_ZMO1528

19. Novobiocin transport via TolC system
   Novobiocin [periplasm] + H+ [periplasm] => Novobiocin [extracellular space] + H+ [cytosol]
   Genes: ZMO1_ZMO0282 or ZMO1_ZMO0779 or ZMO1_ZMO1529 and ZMO1_ZMO0283 or ZMO1_ZMO0778 or ZMO1_ZMO1527 or ZMO1_ZMO1528 or ZMO1_ZMO0282 or ZMO1_ZMO0779 or ZMO1_ZMO1529 and ZMO1_ZMO0283 or ZMO1_ZMO0778 or ZMO1_ZMO1527 or ZMO1_ZMO1528

20. Tetracycline transport via TolC system
   H+ [periplasm] + Tetracycline [periplasm] => H+ [cytosol] + Tetracycline [extracellular space]
   Genes: ZMO1_ZMO0282 or ZMO1_ZMO0779 or ZMO1_ZMO1529 and ZMO1_ZMO0283 or ZMO1_ZMO0778 or ZMO1_ZMO1527 or ZMO1_ZMO1528 or ZMO1_ZMO0282 or ZMO1_ZMO0779 or ZMO1_ZMO1529 and ZMO1_ZMO0283 or ZMO1_ZMO0778 or ZMO1_ZMO1527 or ZMO1_ZMO1528

21. Rifampin transport via TolC system
   H+ [periplasm] + Rifampin [periplasm] => H+ [cytosol] + Rifampin [extracellular space]
   Genes: ZMO1_ZMO0282 or ZMO1_ZMO0779 or ZMO1_ZMO1529 and ZMO1_ZMO0283 or ZMO1_ZMO0778 or ZMO1_ZMO1527 or ZMO1_ZMO1528 or ZMO1_ZMO0282 or ZMO1_ZMO0779 or ZMO1_ZMO1529 and ZMO1_ZMO0283 or ZMO1_ZMO0778 or ZMO1_ZMO1527 or ZMO1_ZMO1528

22. Cob(1)alamin transport via ton system (extermal)
   H+ [periplasm] + Cob(I)alamin [extracellular space] => H+ [cytosol] + Cob(I)alamin [periplasm]
   Genes: ZMO1_ZMO1717 and ZMO1_ZMO1716 and ZMO1_ZMO2025 and ZMO1_ZMO0162

23. Cobinamide transport via ton system (extermal)
   H+ [periplasm] + Cobinamide [extracellular space] => H+ [cytosol] + Cobinamide [periplasm]
   Genes: ZMO1_ZMO1717 and ZMO1_ZMO1716 and ZMO1_ZMO2025 and ZMO1_ZMO0162

24. Adenosylcobalimin transport via ton system (extermal)
   Adenosylcobalamin [extracellular space] + H+ [periplasm] => H+ [cytosol] + Adenosylcobalamin [periplasm]
   Genes: ZMO1_ZMO0979

Genes: ZMO1_ZMO1717, ZMO1_ZMO1716, ZMO1_ZMO1715, ZMO1_ZMO2025, ZMO1_ZMO0188, ZMO1_ZMO1986, ZMO1_ZMO1631, ZMO1_ZMO1440, ZMO1_ZMO0285, ZMO1_ZMO0780, ZMO1_ZMO0798, ZMO1_ZMO0964, ZMO1_ZMO1429, ZMO1_ZMO1525, ZMO1_ZMO0283, ZMO1_ZMO0778, ZMO1_ZMO1527, ZMO1_ZMO1528, ZMO1_ZMO1822, ZMO1_ZMO0979, ZMO1_ZMO0282, ZMO1_ZMO0779, ZMO1_ZMO1529, ZMO1_ZMO0162